# Sulfur Metabolism (Ethanesulfonate) (SMP0443656)

Organism: Fusobacterium varium ATCC 27725
Category: Metabolite Pathway / Metabolic
Propagated by homology from SMP0000942

## Description
The sulfur metabolism pathway starts in three possible ways. The first is the uptake of sulfate through an active transport reaction via a sulfate transport system containing an ATP-binding protein which hydrolyses ATP. Sulfate is converted by the sulfate adenylyltransferase enzymatic complex to adenosine phosphosulfate through the addition of adenine from a molecule of ATP, along with one phosphate group. Adenosine phosphosulfate is further converted to phoaphoadenosine phosphosulfate through an ATP hydrolysis and dehydrogenation reaction by the adenylyl-sulfate kinase. Phoaphoadenosine phosphosulfate is finally dehydrogenated and converted to sulfite by phosphoadenosine phosphosulfate reductase. This reaction requires magnesium, and adenosine 3',5'-diphosphate is the bi-product. A thioredoxin is also oxidized. Sulfite can also be produced from the dehydrogenation of cyanide along with the conversion of thiosulfate to thiocyanate by the thiosulfate sulfurtransferase enzymatic complex. Sulfite next undergoes a series of reactions that lead to the production of pyruvic acid, which is a precursor for pathways such as gluconeogenesis. The first reaction in this series is the conversion of sulfite to hydrogen sulfide through hygrogenation and the deoxygenation of sulfite to form a water molecule. The reaction is catalyzed by the sulfite reductase [NADPH] flavoprotein alpha and beta components. Siroheme, 4Fe-4S, flavin mononucleotide, and FAD function as cofactors or prosthetic groups. Hydrogen sulfide next undergoes dehydrogenation in a reversible reaction to form L-Cysteine and acetic acid, via the cysteine synthase complex and the coenzyme pyridoxal 5'-phosphate. L-Cysteine is dehydrogenated and converted to 2-aminoacrylic acid (a bronsted acid) and hydrogen sulfide(which may be reused) by a larger enzymatic complex composed of cysteine synthase A/B, protein malY, cystathionine-β-lyase, and tryptophanase, along with the coenzyme pyridoxal 5'-phosphate. 2-aminoacrylic acid isomerizes to 2-iminopropanoate, which along with a water molecule and a hydrogen ion is lastly converted to pyruvic acid and ammonium in a spontaneous fashion. The second possible initial starting point for sulfur metabolism is the import of taurine(an alternate sulfur source) into the cytoplasm via the taurine ABC transporter complex. Taurine, oxoglutaric acid, and oxygen are converted to sulfite by the alpha-ketoglutarate-dependent taurine dioxygenase. Carbon dioxide, succinic acid, and aminoacetaldehyde are bi-products of this reaction. Sulfite next enters pyruvic acid synthesis as already described. The third variant of sulfur metabolism starts with the import of an alkyl sulfate, in this case 1-butanesulfonate, into the cytoplasm via an aliphatic sulfonate ABC transporter complex which hydrolyses ATP. 1-butanesulfonate is dehydrogenated and along with oxygen is converted to sulfite and betaine aldehyde by the FMNH2-dependent alkanesulfonate monooxygenase enzyme. Water and flavin mononucleotide(which is used in a subsequent reaction as a prosthetic group) are also produced. Sulfite is next converted to pyruvic acid by the process already described.